A KEGG organism pathway
Organism: Alteromonas mediterranea DE (Prokaryotes > Bacteria > other Gammaproteobacteria > Alteromonas)
The steps and any description are KEGG's general ones. This genome's genes are matched to them by orthology.
Only part of this genome's gene assignments is listed here.

## Reactions
  Perillyl aldehyde => Perillic acid. Perillyl aldehyde + H2O + NAD+ <=> Perillic acid + NADH + H+ (R06366, EC 1.2.1.3). Catalysed by aldehyde dehydrogenase (NAD+): MADE_1002940.

Name of this pathway: Limonene and pinene degradation - Alteromonas mediterranea DE
KEGG pathway amc00903
Class: Metabolism > Metabolism of terpenoids and polyketides
